"Central Metabolism" in an organism or community that the file does not name
Subsystem of iPfu, Genome-scale metabolic model of Pyrococcus furiosus Strain DSM 3638 (zhanglab/GEM-iPfu), a genome-scale metabolic model of an organism or community that the file does not name. It holds 23 reactions and 19 genes.

1. diphosphate phosphohydrolase, EC 3.6.1.1
   H2O + Diphosphate ⇌ 2 Phosphate  (cytosol)
   Genes: PF0257

2. UTP:alpha-D-glucose-1-phosphate uridylyltransferase, EC 2.7.7.9, 2.7.7.64
   UTP + D-Glucose 1-phosphate (G1P) ⇌ Diphosphate + UDPglucose  (cytosol)
   Genes: PF1356

3. UDP-glucose:NAD+ 6-oxidoreductase, EC 1.1.1.22
   H2O + 2 NAD + UDPglucose ⇌ 2 NADH + 2 Proton (H+) + UDP-D-glucuronate  (cytosol)
   Genes: PF1355

4. Aldehyde ferredoxin oxidoreductase (AOR), EC 1.2.7.5
   2 Proton (H+) + 2 Reduced ferredoxin (2[4Fe-4S]) (Fdred) + Isovalerate ⇌ H2O + 2 Oxidized ferredoxin (2[4Fe-4S]) (Fdox) + Isovaleraldehyde  (cytosol)
   Genes: PF0346
   Evidence: PMID 25368184
   Note: "pathway proposed for the synthesis of Isoamyl Alcohol (IAA), an experimentally detected product in the AdhF strain"

5. Aldehyde ferredoxin oxidoreductase (AOR), EC 1.2.7.5
   Acetate + 2 Proton (H+) + 2 Reduced ferredoxin (2[4Fe-4S]) (Fdred) ⇌ H2O + Acetaldehyde + 2 Oxidized ferredoxin (2[4Fe-4S]) (Fdox)  (cytosol)
   Genes: PF0346
   Evidence: PMID 25368184
   Note: "It is proved that native AOR (PF0346) of Pfu can reducing acetate to acetaldehyde, as shown in the reference (PMID 25368184)."

6. Ethanol:NADP+ oxidoreductase, EC 1.1.1.2, 1.1.1.71
   NADPH + Proton (H+) + Acetaldehyde → NADP + Ethanol  (cytosol)
   Genes: PF1960 or PF0074 or PF0608
   Evidence: PMID 11358525, 16391048, 19115036
   Note: "Used this reaction instead of R00754 based on close homology of PF0608(AdhC) to ADH in Thermococcus strain ES1. Experimental data in ES1 suggest the ADH uses NADP(H) as electron carrier. The thesis document in https://getd.libs.uga.edu/pdfs/keller_matthew_w_201605_phd.pdf suggest AdhC as the dominant ethanol forming ADH in Pfu based on gene expression (compared to AdhB, PF0075). The AdhA (PF0074) is a short-chain NADP-dependent ADH. PF0074 is experimentally shown to carry a weak activity on methanol and ethanol, pmid:11358525. The AdhD (PF1960) is an NAD(P) dependent hydrogenase with very wea

7. Aldehyde ferredoxin oxidoreductase (AOR), EC 1.2.7.5
   H2O + 2 Oxidized ferredoxin (2[4Fe-4S]) (Fdox) + D-Glyceraldehyde ⇌ 2 Proton (H+) + 2 Reduced ferredoxin (2[4Fe-4S]) (Fdred) + (R)-Glycerate (GlycR)  (cytosol)
   Genes: PF0346
   Evidence: PMID 1907273, 8444863, 7878465, 11265456

8. alcohol dehydrogenase (Isoamyl Alcohol), EC 1.1.1.2, 1.1.1.71
   NADH + Proton (H+) + Isovaleraldehyde → NAD + Isoamyl alcohol  (cytosol)
   Genes: PF1960 or PF0074 or PF0608
   Evidence: PMID 19115036, 11358525, 16391048
   Note: "pathway proposed for the synthesis of Isoamyl Alcohol (IAA), an experimentally detected product in the AdhF strain"

9. alcohol dehydrogenase (Isoamyl Alcohol), EC 1.1.1.2, 1.1.1.71
   NADPH + Proton (H+) + Isovaleraldehyde → NADP + Isoamyl alcohol  (cytosol)
   Genes: PF1960 or PF0074 or PF0608
   Evidence: PMID 19115036, 11358525, 16391048
   Note: "pathway proposed for the synthesis of Isoamyl Alcohol (IAA), an experimentally detected product in the AdhF strain"

10. Glycerol:NAD+ oxidoreductase, EC 1.1.1.21, 1.1.1.72
   NAD + Glycerol ⇌ NADH + Proton (H+) + D-Glyceraldehyde  (cytosol)
   Genes: PF0608

11. Propan-2-ol:NADP+ oxidoreductase, EC 1.1.1.80
   NADPH + Proton (H+) + Acetone → NADP + 2-Propanol  (cytosol)
   Genes: PF0608

12. propan-2-ol:NAD+ oxidoreductase, EC 1.1.1.-
   NADH + Proton (H+) + Acetone → NAD + 2-Propanol  (cytosol)
   Genes: PF0608

13. UDP-glucose 4-epimerase, EC 5.1.3.2
   UDPglucose ⇌ UDP galactose  (cytosol)
   Genes: PF1788 or PF0402

14. Acetyl phosphate phosphohydrolase, EC 3.6.1.7
   H2O + Acetyl phosphate → Phosphate + Acetate  (cytosol)
   Genes: PF0283

15. UDP-N-acetyl-D-glucosamine 4-epimerase, EC 5.1.3.2, 5.1.3.7
   UDP-N-acetyl-D-glucosamine ⇌ UDP-N-acetyl-D-galactosamine  (cytosol)
   Genes: PF1788 or PF0402

16. ADP-ribose pyrophosphatase (ADPR-PPase), EC 3.6.1.13
   H2O + ADP-ribose ⇌ AMP + alpha-D-Ribose 5-phosphate (R5P)  (cytosol)
   Genes: PF1590

17. 1D-myo-inositol 3-phosphate phosphohydrolase, EC 3.1.3.25
   H2O + 1D-myo-Inositol 3-phosphate (L-myo-Inositol 1-phosphate) ⇌ Phosphate + myo-Inositol  (cytosol)
   Genes: PF2014

18. 2-Phosphoglycolate phosphohydrolase, EC 3.1.3.18
   H2O + 2-Phosphoglycolate ⇌ Phosphate + Glycolate  (cytosol)
   Genes: PF1419

19. D-mannose 6-phosphate 1,6-phosphomutase, EC 5.4.2.8
   D-Mannose 6-phosphate ⇌ D-Mannose 1-phosphate  (cytosol)
   Genes: PF0861 or PF0588

20. L-Fuculose-1-phosphate lactaldehyde-lyase, EC 4.1.2.17
   L-Fuculose 1-phosphate ⇌ Dihydroxyacetone phosphate (DHAP) + L-Lactaldehyde  (cytosol)
   Genes: PF0108

21. D-ribulose 5-phosphate,D-glyceraldehyde 3-phosphate pyridoxal 5-phosphate-lyase, EC 4.3.3.6
   L-Glutamine (Gln-L) + Glyceraldehyde 3-phosphate (GAP) + D-Ribulose 5-phosphate (Ru5P) ⇌ 3 H2O + Phosphate + Pyridoxal 5'-phosphate (PLP) + L-Glutamic acid (Glu-L)  (cytosol)
   Genes: PF1529 and PF1528

22. CTP:riboflavin 5-phosphotransferase, EC 2.7.1.161
   CTP + Riboflavin → FMN + CDP  (cytosol)
   Genes: PF0988

23. alpha-D-glucose 1,6-phosphomutase, EC 5.4.2.2, 5.4.2.5
   D-Glucose 1-phosphate (G1P) ⇌ D-Glucose 6-phosphate (G6P)  (cytosol)
   Genes: PF0588